One subsystem of CP076683 (sDiegoMart/coralme), a genome-scale metabolic model of an organism or community that the file does not name: 3 reactions and 2 genes.
The model file names no subsystems; reactions are grouped by the subsystem or pathway that their identifiers have in BiGG, VMH, KEGG or MetaCyc, so a group may be only a fragment of its pathway.

reaction | equation | compartment | EC | gene rule | PMID
P-cresol transport vis diffusion (extra-organism to periplasm) | P-Cresol [periplasm] ⇌ P-Cresol [extracellular space] | several | - | - | -
Benzyl alcohol dehydrogenase | NAD+ + Benzyl alcohol → H+ + NADH + Benzaldehyde | cytosol | 1.1.1.1, 1.1.1.21, 1.1.1.90 | pWW0_128 | -
Benzaldehyde dehydrogenase | H2O + NAD+ + Benzaldehyde → 2 H+ + NADH + Benzoate | cytosol | 1.2.1.28, 1.2.1.29 | pWW0_131 | -

Genes: pWW0_128, pWW0_131

Subsystem: Aromatic Compound degradation